Pyrimidine metabolism in Saccharomyces cerevisiae S288C
Subsystem of The Consensus Genome-Scale Metabolic Model of Yeast (SysBioChalmers/overflow), a genome-scale metabolic model of Saccharomyces cerevisiae S288C. It holds 98 reactions and 36 genes.

- 7.24116 prot_P07259 + 2 ATP + bicarbonate + H2O + L-glutamine => 2 ADP + carbamoyl phosphate + 2 H+ + L-glutamate + phosphate in the cytoplasm. carbamoyl-phosphate synthase (glutamine-hydrolysing) (EC 2.1.3.2, 6.3.5.5), encoded by URA2 [YJL130C].
- 0.16323 prot_P07259 + carbamoyl phosphate + L-aspartate => H+ + N-carbamoyl-L-aspartate + phosphate in the cytoplasm. aspartate carbamoyltransferase (EC 2.1.3.2, 6.3.5.5), encoded by URA2 [YJL130C].
- 4.51534 prot_P20051 + H+ + N-carbamoyl-L-aspartate => (S)-dihydroorotate + H2O in the cytoplasm. dihydroorotase (reversible) (EC 3.5.2.3), encoded by URA4 [YLR420W]. PMID 2897615.
- 5.98827 prot_P20051 + (S)-dihydroorotate + H2O => H+ + N-carbamoyl-L-aspartate in the cytoplasm. dihydroorotase (EC 3.5.2.3), encoded by URA4 [YLR420W]. PMID 2897615.
- 1.13729 prot_P28272 + (S)-dihydroorotate + fumarate => orotate + succinate in the cytoplasm. dihydoorotic acid dehydrogenase (EC 1.3.98.1), encoded by URA1 [YKL216W]. PMID 1409592.
- 0.634362 prot_P13298 + orotate + PRPP => diphosphate + orotidine 5'-(dihydrogen phosphate) in the cytoplasm. orotate phosphoribosyltransferase (reversible) (EC 2.4.2.10), encoded by URA5 [YML106W].
- 5.27009 prot_P13298 + diphosphate + orotidine 5'-(dihydrogen phosphate) => orotate + PRPP in the cytoplasm. orotate phosphoribosyltransferase (EC 2.4.2.10), encoded by URA5 [YML106W].
- 0.638143 prot_P30402 + orotate + PRPP => diphosphate + orotidine 5'-(dihydrogen phosphate) in the cytoplasm. orotate phosphoribosyltransferase (reversible) (EC 2.4.2.10), encoded by URA10 [YMR271C].
- 5.3015 prot_P30402 + diphosphate + orotidine 5'-(dihydrogen phosphate) => orotate + PRPP in the cytoplasm. orotate phosphoribosyltransferase (EC 2.4.2.10), encoded by URA10 [YMR271C].
- 1.11995 prot_P18562 + PRPP + uracil => diphosphate + UMP in the cytoplasm. uracil phosphoribosyltransferase (EC 2.4.2.9), encoded by FUR1 [YHR128W].
- 0.0293561 prot_P15700 + ATP + UMP => ADP + UDP in the cytoplasm. UMP kinase (EC 2.7.4.14), encoded by URA6 [YKL024C].
- 0.0142495 prot_P03962 + H+ + orotidine 5'-(dihydrogen phosphate) => CO2 + UMP in the cytoplasm. orotidine-5'-phosphate decarboxylase (EC 4.1.1.23), encoded by URA3 [YEL021W].
- 3.66179 prot_P03965 + 1.34048 prot_P07258 + 2 ATP + bicarbonate + H2O + L-glutamine => 2 ADP + carbamoyl phosphate + 2 H+ + L-glutamate + phosphate in the cytoplasm. carbamoyl-phosphate synthase (glutamine-hydrolysing) (EC 2.1.3.2, 6.3.5.5), encoded by CPA2 [YJR109C] and CPA1 [YOR303W].
- 0.246711 prot_P40009 + H2O + UDP => H+ + phosphate + UMP in the cytoplasm. nucleoside diphosphatase (EC 3.6.1.5), encoded by YND1 [YER005W]. PMID 10409709.
- 0.00412112 prot_P32621 [cytoplasm] + H2O [Golgi] + UDP [Golgi] => H+ [Golgi] + phosphate [Golgi] + UMP [Golgi]. nucleoside diphosphatase (EC 3.6.1.42), encoded by GDA1 [YEL042W].
- 0.0022871 prot_P36010 + ATP + UDP => ADP + UTP in the cytoplasm. nucleoside-diphosphate kinase (ATP:UDP) (EC 2.7.4.6), encoded by YNK1 [YKL067W].
- 1.28393 prot_P28274 + ATP + H2O + L-glutamine + UTP => ADP + CTP + 2 H+ + L-glutamate + phosphate in the cytoplasm. CTP synthase (glutamine) (EC 6.3.4.2), encoded by URA7 [YBL039C].
- 0.00661109 prot_P40009 + CTP + H2O => CDP + H+ + phosphate in the cytoplasm. nucleoside triphosphatase (EC 3.6.1.5), encoded by YND1 [YER005W].
- 0.00661109 prot_P40009 + CDP + H2O => CMP + H+ + phosphate in the cytoplasm. nucleoside diphosphatase (EC 3.6.1.5), encoded by YND1 [YER005W].
- 0.0022871 prot_P36010 + ATP + CDP => ADP + CTP in the cytoplasm. nucleoside diphosphate kinase (EC 2.7.4.6), encoded by YNK1 [YKL067W].
- 13.2154 prot_P22803 + CTP + H+ + TRX1 => dCTP + H2O + TRX1 disulphide in the cytoplasm. ribonucleoside-triphosphate reductase (CTP), encoded by TRX2 [YGR209C]. alternative MetaNetX ID MNXR137378 (PR #220) | model.S(601,742) curated (PR #222)
- 1.73713 prot_P06773 + dCTP + H+ + H2O => ammonium + dUTP in the cytoplasm. dCTP deaminase (EC 3.5.4.12), encoded by DCD1 [YHR144C].
- 0.013668 prot_P47119 + dUTP + H2O => diphosphate + dUMP + H+ in the cytoplasm. dUTP diphosphatase (EC 3.6.1.23), encoded by HAM1 [YJR069C].
- 0.00707262 prot_P06773 + ammonium + dUMP => dCMP + H+ + H2O in the cytoplasm. dCMP deaminase (reversible) (EC 3.5.4.12), encoded by DCD1 [YHR144C].
- 0.00707262 prot_P06773 + dCMP + H+ + H2O => ammonium + dUMP in the cytoplasm. dCMP deaminase (EC 3.5.4.12), encoded by DCD1 [YHR144C].
- 0.202818 prot_P06785 + 5,10-methylenetetrahydrofolate + dUMP => dihydrofolic acid + dTMP in the cytoplasm. thymidylate synthase (EC 2.1.1.45), encoded by CDC21 [YOR074C].
- 0.179987 prot_P00572 + ATP + dTMP => ADP + dTDP in the cytoplasm. dTMP kinase (EC 2.7.4.9), encoded by CDC8 [YJR057W].
- 0.358542 prot_P36010 + ATP + dTDP => ADP + dTTP in the cytoplasm. nucleoside diphosphate kinase (EC 2.7.4.6), encoded by YNK1 [YKL067W].
- 12.5481 prot_P53144 + dTMP + H2O => phosphate + thymidine in the cytoplasm. 5'-nucleotidase (dTMP), encoded by YGK1 [YGL101W].
- 1.01397 prot_standard + ATP + thymidine => ADP + dTMP + H+ in the cytoplasm. thymidine kinase (ATP:thymidine), no gene assigned.
- 13.6791 prot_P38331 + dTMP + H2O => phosphate + thymidine in the cytoplasm. 5'-nucleotidase (dTMP), encoded by YBR242W.
- 1.09832 prot_P15700 + ATP + dUMP => ADP + dUDP in the cytoplasm. uridylate kinase (dUMP) (EC 2.7.4.14), encoded by URA6 [YKL024C].
- 0.0022871 prot_P36010 + ATP + dUDP => ADP + dUTP in the cytoplasm. nucleoside diphosphate kinase (EC 2.7.4.6), encoded by YNK1 [YKL067W].
- 0.442911 prot_P33317 + dUTP + H2O => diphosphate + dUMP + H+ in the cytoplasm. dUTP diphosphatase (EC 3.6.1.23), encoded by DUT1 [YBR252W].
- 1.01397 prot_standard + dUMP + H2O => 2'-deoxyuridine + phosphate in the cytoplasm. 5'-nucleotidase (dUMP), no gene assigned.
- 1.01397 prot_standard + 2'-deoxyuridine + ATP => ADP + dUMP + H+ in the cytoplasm. deoxyuridine kinase (ATP:deoxyuridine), no gene assigned.
- 0.358542 prot_P36010 + ADP + dUTP => ATP + dUDP in the cytoplasm. nucleoside diphosphate kinase (reversible) (EC 2.7.4.6), encoded by YNK1 [YKL067W].
- 12.5481 prot_P53144 + dCMP + H2O => deoxycytidine + phosphate in the cytoplasm. 5'-nucleotidase (dCMP), encoded by YGK1 [YGL101W].
- 1.45227 prot_Q06549 + deoxycytidine + H+ + H2O => 2'-deoxyuridine + ammonium in the cytoplasm. deoxycytidine deaminase (EC 3.5.4.5), encoded by CDD1 [YLR245C].
- 13.6791 prot_P38331 + dCMP + H2O => deoxycytidine + phosphate in the cytoplasm. 5'-nucleotidase (dCMP), encoded by YBR242W.
- 0.0872641 prot_P15700 + ATP + dCMP => ADP + dCDP in the cytoplasm. cytidylate kinase (dCMP), encoded by URA6 [YKL024C].
- 0.0022871 prot_P36010 + ATP + dCDP => ADP + dCTP in the cytoplasm. nucleoside diphosphate kinase (EC 2.7.4.6), encoded by YNK1 [YKL067W].
- 1.32438 prot_P15700 + ADP + dCDP => ATP + dCMP in the cytoplasm. cytidylate kinase (dCMP) (reversible), encoded by URA6 [YKL024C].
- 2.14386 prot_P21524 + CDP + H+ + TRX1 => dCDP + H2O + TRX1 disulphide in the cytoplasm. ribonucleotide reductase (EC 1.17.4.1), encoded by RNR1 [YER070W]. alternative MetaNetX ID MNXR137339 (PR #220) | model.S(601,747) curated (PR #222)
- 0.862511 prot_P49723 + CDP + H+ + TRX1 => dCDP + H2O + TRX1 disulphide in the cytoplasm. ribonucleotide reductase (EC 1.17.4.1), encoded by RNR4 [YGR180C]. alternative MetaNetX ID MNXR137339 (PR #220) | model.S(601,747) curated (PR #222)
- 2.09981 prot_P21672 + CDP + H+ + TRX1 => dCDP + H2O + TRX1 disulphide in the cytoplasm. ribonucleotide reductase (EC 1.17.4.1), encoded by RNR3 [YIL066C]. alternative MetaNetX ID MNXR137339 (PR #220) | model.S(601,747) curated (PR #222)
- 0.993691 prot_P09938 + CDP + H+ + TRX1 => dCDP + H2O + TRX1 disulphide in the cytoplasm. ribonucleotide reductase (EC 1.17.4.1), encoded by RNR2 [YJL026W]. alternative MetaNetX ID MNXR137339 (PR #220) | model.S(601,747) curated (PR #222)
- 1.27998 prot_P38627 + ATP + H2O + L-glutamine + UTP => ADP + CTP + 2 H+ + L-glutamate + phosphate in the cytoplasm. CTP synthase (glutamine) (EC 6.3.4.2), encoded by URA8 [YJR103W].
- 1.28393 prot_P28274 + ammonium + ATP + UTP => ADP + CTP + 2 H+ + phosphate in the cytoplasm. CTP synthase (NH3) (EC 6.3.4.2), encoded by URA7 [YBL039C].
- 1.27998 prot_P38627 + ammonium + ATP + UTP => ADP + CTP + 2 H+ + phosphate in the cytoplasm. CTP synthase (NH3) (EC 6.3.4.2), encoded by URA8 [YJR103W].
- 0.193026 prot_P40009 + H2O + UTP => H+ + phosphate + UDP in the cytoplasm. nucleoside triphosphatase (EC 3.6.1.5), encoded by YND1 [YER005W]. PMID 10409709.
- 16.2688 prot_P22803 + H+ + UTP + TRX1 => dUTP + H2O + TRX1 disulphide in the cytoplasm. ribonucleoside-triphosphate reductase (UTP), encoded by TRX2 [YGR209C]. alternative MetaNetX ID MNXR137379 (PR #220) | model.S(601,744) curated (PR #222)
- 2.14386 prot_P21524 [cytoplasm] + CDP [nucleus] + H+ [nucleus] + TRX1 [nucleus] => dCDP [nucleus] + H2O [nucleus] + TRX1 disulphide [nucleus]. ribonucleotide reductase (EC 1.17.4.1), encoded by RNR1 [YER070W]. alternative MetaNetX ID MNXR137339 (PR #220) | model.S(607,748) curated (PR #222)
- 0.862511 prot_P49723 [cytoplasm] + CDP [nucleus] + H+ [nucleus] + TRX1 [nucleus] => dCDP [nucleus] + H2O [nucleus] + TRX1 disulphide [nucleus]. ribonucleotide reductase (EC 1.17.4.1), encoded by RNR4 [YGR180C]. alternative MetaNetX ID MNXR137339 (PR #220) | model.S(607,748) curated (PR #222)
- 2.09981 prot_P21672 [cytoplasm] + CDP [nucleus] + H+ [nucleus] + TRX1 [nucleus] => dCDP [nucleus] + H2O [nucleus] + TRX1 disulphide [nucleus]. ribonucleotide reductase (EC 1.17.4.1), encoded by RNR3 [YIL066C]. alternative MetaNetX ID MNXR137339 (PR #220) | model.S(607,748) curated (PR #222)
- 0.993691 prot_P09938 [cytoplasm] + CDP [nucleus] + H+ [nucleus] + TRX1 [nucleus] => dCDP [nucleus] + H2O [nucleus] + TRX1 disulphide [nucleus]. ribonucleotide reductase (EC 1.17.4.1), encoded by RNR2 [YJL026W]. alternative MetaNetX ID MNXR137339 (PR #220) | model.S(607,748) curated (PR #222)
- 0.0293561 prot_P15700 [cytoplasm] + ATP [nucleus] + UMP [nucleus] => ADP [nucleus] + UDP [nucleus]. UMP kinase (EC 2.7.4.14), encoded by URA6 [YKL024C].
- 1.09832 prot_P15700 [cytoplasm] + ATP [nucleus] + dUMP [nucleus] => ADP [nucleus] + dUDP [nucleus]. uridylate kinase (dUMP) (EC 2.7.4.14), encoded by URA6 [YKL024C].
- 1.01397 prot_standard + CMP + H2O => cytosine + ribose-5-phosphate in the cytoplasm. CMP nucleosidase, no gene assigned.
- 0.0286062 prot_Q12178 + cytosine + H+ + H2O => ammonium + uracil in the cytoplasm. cytosine deaminase (EC 3.5.4.1), encoded by FCY1 [YPR062W].
- 0.152808 prot_P31115 + ribose-5-phosphate + uracil => H2O + pseudouridine 5'-phosphate in the cytoplasm. yUMP synthetase (EC 5.4.99.-, 5.4.99.25, 5.4.99.44, 5.4.99.45), encoded by DEG1 [YFL001W].
- 0.345195 prot_P31115 + H2O + pseudouridine 5'-phosphate => ribose-5-phosphate + uracil in the cytoplasm. yUMP synthetase (reversible) (EC 5.4.99.-, 5.4.99.25, 5.4.99.44, 5.4.99.45), encoded by DEG1 [YFL001W].
- 0.239497 prot_P53167 + ribose-5-phosphate + uracil => H2O + pseudouridine 5'-phosphate in the cytoplasm. yUMP synthetase (EC 5.4.99.-, 5.4.99.25, 5.4.99.44, 5.4.99.45), encoded by PUS2 [YGL063W].
- 0.494578 prot_P53167 + H2O + pseudouridine 5'-phosphate => ribose-5-phosphate + uracil in the cytoplasm. yUMP synthetase (reversible) (EC 5.4.99.-, 5.4.99.25, 5.4.99.44, 5.4.99.45), encoded by PUS2 [YGL063W].
- 16.1229 prot_P48567 + ribose-5-phosphate + uracil => H2O + pseudouridine 5'-phosphate in the cytoplasm. yUMP synthetase (EC 5.4.99.-, 5.4.99.25, 5.4.99.44, 5.4.99.45), encoded by PUS4 [YNL292W].
- 16.1229 prot_P48567 + H2O + pseudouridine 5'-phosphate => ribose-5-phosphate + uracil in the cytoplasm. yUMP synthetase (reversible) (EC 5.4.99.-, 5.4.99.25, 5.4.99.44, 5.4.99.45), encoded by PUS4 [YNL292W].
- 23.6465 prot_Q12211 + ribose-5-phosphate + uracil => H2O + pseudouridine 5'-phosphate in the cytoplasm. yUMP synthetase (EC 5.4.99.-, 5.4.99.25, 5.4.99.44, 5.4.99.45), encoded by PUS1 [YPL212C].
- 23.6465 prot_Q12211 + H2O + pseudouridine 5'-phosphate => ribose-5-phosphate + uracil in the cytoplasm. yUMP synthetase (reversible) (EC 5.4.99.-, 5.4.99.25, 5.4.99.44, 5.4.99.45), encoded by PUS1 [YPL212C].
- 1.01397 prot_standard + alpha-D-ribose 1-phosphate(2-) + uracil => phosphate + uridine in the cytoplasm. pyrimidine-nucleoside phosphorylase (uracil) (reversible), no gene assigned.
- 2.30859 prot_Q12084 + ATP + uridine => ADP + H+ + UMP in the cytoplasm. uridine kinase (ATP:uridine) (EC 2.7.1.48), encoded by DAS2 [YDR020C].
- 4.88681 prot_P27515 + ATP + uridine => ADP + H+ + UMP in the cytoplasm. uridine kinase (ATP:uridine) (EC 2.7.1.48), encoded by URK1 [YNR012W].
- 2.30859 prot_Q12084 + GTP + uridine => GDP + H+ + UMP in the cytoplasm. uridine kinase (GTP:uridine) (EC 2.7.1.48), encoded by DAS2 [YDR020C].
- 4.88681 prot_P27515 + GTP + uridine => GDP + H+ + UMP in the cytoplasm. uridine kinase (GTP:uridine) (EC 2.7.1.48), encoded by URK1 [YNR012W].
- 1.01397 prot_standard + phosphate + uridine => alpha-D-ribose 1-phosphate(2-) + uracil in the cytoplasm. pyrimidine-nucleoside phosphorylase (uracil), no gene assigned.
- 0.527222 prot_Q04179 + H2O + uridine => D-ribose + uracil in the cytoplasm. uridine hydrolase (EC 3.2.2.3), encoded by URH1 [YDR400W]. PMID 23670538.
- 0.0155373 prot_P15700 + ATP + CMP => ADP + CDP in the cytoplasm. cytidylate kinase (CMP), encoded by URA6 [YKL024C].
- 1.01397 prot_standard + H2O + uridine 2'-phosphate => phosphate + uridine in the cytoplasm. alkaline phosphatase (EC 3.1.3.-), no gene assigned. added after the Biolog update (PR #149); rhea:37355;uridine 2'-phosphate_P Source
- 1.01397 prot_standard + H2O + 3'-UMP => phosphate + uridine in the cytoplasm. Uridine 3'-monophosphate phosphohydrolase (EC 3.1.3.6), no gene assigned. added after the Biolog update (PR #149); rhea:27890;3'-UMP_P Source
- 1.01397 prot_standard + H2O + cytidine 2'-phosphate => cytidine + phosphate in the cytoplasm. alkaline phosphatase (EC 3.1.3.-), no gene assigned. added after the Biolog update (PR #149); rhea:37351;cytidine 2'-phosphate_P Source
- 0.899074 prot_Q06549 + cytidine + H+ + H2O => ammonium + uridine in the cytoplasm. cytidine deaminase (EC 3.5.4.5), encoded by CDD1 [YLR245C].
- 4.88681 prot_P27515 + cytidine + GTP => CMP + GDP + H+ in the cytoplasm. cytidine kinase (GTP) (EC 2.7.1.48), encoded by URK1 [YNR012W].
- 4.88681 prot_P27515 + ATP + cytidine => ADP + CMP + H+ in the cytoplasm. cytidine kinase (ATP) (EC 2.7.1.48), encoded by URK1 [YNR012W]. New rxns from databases curation (PR #304)
- 2.30859 prot_Q12084 + ATP + cytidine => ADP + CMP + H+ in the cytoplasm. cytidine kinase (ATP) (EC 2.7.1.48), encoded by DAS2 [YDR020C]. New rxns from databases curation (PR #304)
- 9.41468 prot_Q04179 + cytidine + H2O => cytosine + D-ribose in the cytoplasm. cytidine nucleosidase (EC 3.2.2.3), encoded by URH1 [YDR400W]. New rxns from databases curation (PR #304)
- 1.01397 prot_standard + H2O + thymidine 3'-monophosphate => phosphate + thymidine in the cytoplasm. deoxynucleotide 3'-phosphatase (EC 3.1.3.34), no gene assigned. added after the Biolog update (PR #149); rhea:37247;thymidine 3'-monophosphate_P Source
- 1.01397 prot_standard + H2O + thymidine 5'-monophosphate => phosphate + thymidine in the cytoplasm. nucleotide-specific phosphatase (thymidine 5'-monophosphate), no gene assigned. added after the Biolog update (PR #149); thymidine 5'-monophosphate_P Source
- 0.0286062 prot_Q12178 + H+ + H2O + 5-methylcytosine => ammonium + thymine in the cytoplasm. 5-methylcytosine deaminase (EC 3.5.4.1), encoded by FCY1 [YPR062W]. New rxns from databases curation (PR #304)
- 0.0022871 prot_P36010 [cytoplasm] + ATP [mitochondrion] + CDP [mitochondrion] => ADP [mitochondrion] + CTP [mitochondrion]. nucleoside diphosphate kinase (EC 2.7.4.6), encoded by YNK1 [YKL067W]. New rxns from databases curation (PR #304)
- 0.0022871 prot_P36010 [cytoplasm] + ATP [mitochondrion] + dADP [mitochondrion] => ADP [mitochondrion] + dATP [mitochondrion]. nucleoside diphosphate kinase (EC 2.7.4.6), encoded by YNK1 [YKL067W]. New rxns from databases curation (PR #304)
- 0.0022871 prot_P36010 [cytoplasm] + ATP [mitochondrion] + dCDP [mitochondrion] => ADP [mitochondrion] + dCTP [mitochondrion]. nucleoside diphosphate kinase (EC 2.7.4.6), encoded by YNK1 [YKL067W]. New rxns from databases curation (PR #304)
- 0.0022871 prot_P36010 [cytoplasm] + ATP [mitochondrion] + dGDP [mitochondrion] => ADP [mitochondrion] + dGTP [mitochondrion]. nucleoside diphosphate kinase (EC 2.7.4.6), encoded by YNK1 [YKL067W]. New rxns from databases curation (PR #304)
- 0.358542 prot_P36010 [cytoplasm] + ATP [mitochondrion] + dTDP [mitochondrion] => ADP [mitochondrion] + dTTP [mitochondrion]. nucleoside diphosphate kinase (EC 2.7.4.6), encoded by YNK1 [YKL067W]. New rxns from databases curation (PR #304)
- 0.0022871 prot_P36010 [cytoplasm] + ATP [mitochondrion] + GDP [mitochondrion] => ADP [mitochondrion] + GTP [mitochondrion]. nucleoside diphosphate kinase (EC 2.7.4.6), encoded by YNK1 [YKL067W]. New rxns from databases curation (PR #304)
- 0.0022871 prot_P36010 [cytoplasm] + ATP [mitochondrion] + IDP [mitochondrion] => ADP [mitochondrion] + ITP [mitochondrion]. nucleoside diphosphate kinase (EC 2.7.4.6), encoded by YNK1 [YKL067W]. New rxns from databases curation (PR #304)
- 0.0022871 prot_P36010 [cytoplasm] + ATP [mitochondrion] + dIDP [mitochondrion] => ADP [mitochondrion] + dITP [mitochondrion]. nucleoside diphosphate kinase (EC 2.7.4.6), encoded by YNK1 [YKL067W]. New rxns from databases curation (PR #304)
- 0.358542 prot_P36010 [cytoplasm] + ADP [mitochondrion] + dITP [mitochondrion] => ATP [mitochondrion] + dIDP [mitochondrion]. nucleoside diphosphate kinase (reversible) (EC 2.7.4.6), encoded by YNK1 [YKL067W]. New rxns from databases curation (PR #304)
- 0.0022871 prot_P36010 [cytoplasm] + ATP [mitochondrion] + dUDP [mitochondrion] => ADP [mitochondrion] + dUTP [mitochondrion]. nucleoside diphosphate kinase (EC 2.7.4.6), encoded by YNK1 [YKL067W]. New rxns from databases curation (PR #304)
- 0.358542 prot_P36010 [cytoplasm] + ADP [mitochondrion] + dUTP [mitochondrion] => ATP [mitochondrion] + dUDP [mitochondrion]. nucleoside diphosphate kinase (reversible) (EC 2.7.4.6), encoded by YNK1 [YKL067W]. New rxns from databases curation (PR #304)